Pathway: 2-Oxocarboxylic acid metabolism - Qipengyuania profunda
KEGG pathway qpr01210
Organism: Qipengyuania profunda (Prokaryotes > Bacteria > Alphaproteobacteria > Qipengyuania)
The steps and any description are KEGG's general ones. This genome's genes are matched to them by orthology.
Only part of this genome's gene assignments is listed here.
Class: Pathway map

2-Oxocarboxylic acids, also called 2-oxo acids and alpha-keto acids, are the most elementary set of metabolites that includes pyruvate (2-oxopropanoate), 2-oxobutanoate, oxaloacetate (2-oxosuccinate) and 2-oxoglutarate. This diagram illustrates the architecture of chain extension and modification reaction modules for 2-oxocarboxylic acids. The chain extension module RM001 is a tricarboxylic pathway where acetyl-CoA derived carbon is used to extend the chain length by one. The chain modification modules RM002 (including RM032) and RM033, together with a reductive amination step (RC00006 or RC00036), generate basic and branched-chain amino acids, respectively. The modification module RM030 is used in the biosynthesis of glucosinolates, a class of plant secondary metabolites, for conversion to oxime followed by addition of thio-glucose moiety. Furthermore, the chain extension from 2-oxoadipate to 2-oxosuberate is followed by coenzyme B biosynthesis in methonogenic archaea.

Valine/isoleucine biosynthesis, pyruvate => valine / 2-oxobutanoate => isoleucine (module M00019, complete in this genome)
Step 1: Pyruvate => (S)-2-Acetolactate. (S)-2-Acetolactate + CO2 <=> 2 Pyruvate (R00226, EC 2.2.1.6). Catalysed by acetolactate synthase I/II/III large subunit: SD421_01415, SD421_08135, ilvB (SD421_11445), SD421_12330; acetolactate synthase I/III small subunit: ilvN (SD421_11455).
Step 2: (S)-2-Acetolactate <=> 3-Hydroxy-3-methyl-2-oxobutanoic acid (R05071, EC 1.1.1.86). Catalysed by ketol-acid reductoisomerase: ilvC (SD421_11460).
Step 3: 3-Hydroxy-3-methyl-2-oxobutanoic acid => (R)-2,3-Dihydroxy-3-methylbutanoate. (R)-2,3-Dihydroxy-3-methylbutanoate + NADP+ <=> 3-Hydroxy-3-methyl-2-oxobutanoic acid + NADPH + H+ (R04440, EC 1.1.1.86). Catalysed by ketol-acid reductoisomerase: ilvC.
* Alternative to steps 2-3: (S)-2-Acetolactate => (R)-2,3-Dihydroxy-3-methylbutanoate. (R)-2,3-Dihydroxy-3-methylbutanoate + NADP+ <=> (S)-2-Acetolactate + NADPH + H+ (R04439, EC 1.1.1.86). Catalysed by ketol-acid reductoisomerase: ilvC.
Step 4: (R)-2,3-Dihydroxy-3-methylbutanoate => 3-Methyl-2-oxobutanoic acid. (R)-2,3-Dihydroxy-3-methylbutanoate <=> 3-Methyl-2-oxobutanoic acid + H2O (R04441, EC 4.2.1.9). Catalysed by dihydroxy-acid dehydratase: ilvD (SD421_10105).
Step 5: 3-Methyl-2-oxobutanoic acid <=> L-Valine. L-Valine + 2-Oxoglutarate <=> 3-Methyl-2-oxobutanoic acid + L-Glutamate (R01214, EC 2.6.1.42). Catalysed by branched-chain amino acid aminotransferase: SD421_12145.
Step 6: New starting compound: 2-Oxobutanoate => (S)-2-Aceto-2-hydroxybutanoate. Pyruvate + 2-Oxobutanoate <=> (S)-2-Aceto-2-hydroxybutanoate + CO2 (R08648, EC 2.2.1.6). Catalysed by acetolactate synthase I/II/III large subunit: SD421_01415, SD421_08135, ilvB, SD421_12330; acetolactate synthase I/III small subunit: ilvN.
Step 7: (S)-2-Aceto-2-hydroxybutanoate <=> (R)-3-Hydroxy-3-methyl-2-oxopentanoate (R05069, EC 1.1.1.86). Catalysed by ketol-acid reductoisomerase: ilvC.
Step 8: (R)-3-Hydroxy-3-methyl-2-oxopentanoate => (R)-2,3-Dihydroxy-3-methylpentanoate. (R)-2,3-Dihydroxy-3-methylpentanoate + NADP+ <=> (R)-3-Hydroxy-3-methyl-2-oxopentanoate + NADPH + H+ (R05068, EC 1.1.1.86). Catalysed by ketol-acid reductoisomerase: ilvC.
Step 9: (R)-2,3-Dihydroxy-3-methylpentanoate => (S)-3-Methyl-2-oxopentanoic acid. (R)-2,3-Dihydroxy-3-methylpentanoate <=> (S)-3-Methyl-2-oxopentanoic acid + H2O (R05070, EC 4.2.1.9). Catalysed by dihydroxy-acid dehydratase: ilvD.
Step 10: (S)-3-Methyl-2-oxopentanoic acid <=> L-Isoleucine. L-Isoleucine + 2-Oxoglutarate <=> (S)-3-Methyl-2-oxopentanoic acid + L-Glutamate (R02199, EC 2.6.1.42). Catalysed by branched-chain amino acid aminotransferase: SD421_12145.

Leucine biosynthesis, 2-oxoisovalerate => 2-oxoisocaproate (module M00432, complete in this genome)
Step 1: 3-Methyl-2-oxobutanoic acid + Acetyl-CoA => alpha-Isopropylmalate. alpha-Isopropylmalate + CoA <=> Acetyl-CoA + 3-Methyl-2-oxobutanoic acid + H2O (R01213, EC 2.3.3.13). Catalysed by 2-isopropylmalate synthase: leuA (SD421_11490).
Step 2: alpha-Isopropylmalate => (2R,3S)-3-Isopropylmalate. alpha-Isopropylmalate <=> 2-Isopropylmaleate + H2O (R03968, EC 4.2.1.33). Catalysed by 3-isopropylmalate/(R)-2-methylmalate dehydratase large subunit: leuC (SD421_07330); 3-isopropylmalate/(R)-2-methylmalate dehydratase small subunit: leuD (SD421_07315). Then: (2R,3S)-3-Isopropylmalate <=> 2-Isopropylmaleate + H2O (R04001, EC 4.2.1.33). Catalysed by 3-isopropylmalate/(R)-2-methylmalate dehydratase large subunit: leuC; 3-isopropylmalate/(R)-2-methylmalate dehydratase small subunit: leuD.
Step 3: (2R,3S)-3-Isopropylmalate => 4-Methyl-2-oxopentanoate. (2R,3S)-3-Isopropylmalate + NAD+ <=> (2S)-2-Isopropyl-3-oxosuccinate + NADH + H+ (R04426, EC 1.1.1.85). Catalysed by 3-isopropylmalate dehydrogenase: leuB (SD421_08630). Then: 4-Methyl-2-oxopentanoate + CO2 <=> (2S)-2-Isopropyl-3-oxosuccinate (R01652). Non-enzymatic.

Ornithine biosynthesis, glutamate => ornithine (module M00028, complete in this genome)
Step 1: L-Glutamate => N-Acetyl-L-glutamate. Reaction R00259.
Step 2: N-Acetyl-L-glutamate => N-Acetyl-L-glutamate 5-phosphate. ATP + N-Acetyl-L-glutamate <=> ADP + N-Acetyl-L-glutamate 5-phosphate (R02649, EC 2.7.2.8). Catalysed by acetylglutamate kinase: argB (SD421_03930).
Step 3: N-Acetyl-L-glutamate 5-phosphate => N-Acetyl-L-glutamate 5-semialdehyde. N-Acetyl-L-glutamate 5-semialdehyde + Orthophosphate + NADP+ <=> N-Acetyl-L-glutamate 5-phosphate + NADPH + H+ (R03443, EC 1.2.1.38). Catalysed by N-acetyl-gamma-glutamyl-phosphate reductase: argC (SD421_14040).
Step 4: N-Acetyl-L-glutamate 5-semialdehyde => N-Acetylornithine. N-Acetylornithine + 2-Oxoglutarate <=> N-Acetyl-L-glutamate 5-semialdehyde + L-Glutamate (R02283, EC 2.6.1.11). Catalysed by acetylornithine/N-succinyldiaminopimelate aminotransferase: SD421_01805.
Step 5: N-Acetylornithine => L-Ornithine. Reaction R00669 or R02282.

Citrate cycle, first carbon oxidation, oxaloacetate => 2-oxoglutarate (module M00010, complete in this genome)
Step 1: Oxaloacetate + Acetyl-CoA => Citrate. Reaction R00351.
Step 2: Citrate => Isocitrate. Citrate <=> cis-Aconitate + H2O (R01325, EC 4.2.1.3). Catalysed by aconitate hydratase A / 2-methylisocitrate dehydratase: acnA (SD421_15895). Then: Isocitrate <=> cis-Aconitate + H2O (R01900, EC 4.2.1.3). Catalysed by aconitate hydratase A / 2-methylisocitrate dehydratase: acnA. Alternatively: Citrate <=> Isocitrate (R01324, EC 4.2.1.3). Catalysed by aconitate hydratase A / 2-methylisocitrate dehydratase: acnA.
Step 3: Isocitrate => 2-Oxoglutarate. Reaction R01899 then R00268 or R00267 or R00709.

Isoleucine biosynthesis, pyruvate => 2-oxobutanoate (module M00535, partly present)
Step 1: Pyruvate => (R)-2-Methylmalate. Reaction R07399.
Step 2: (R)-2-Methylmalate => 2-Methylmaleate. (R)-2-Methylmalate <=> 2-Methylmaleate + H2O (R03896, EC 4.2.1.35). Catalysed by 3-isopropylmalate/(R)-2-methylmalate dehydratase large subunit: leuC; 3-isopropylmalate/(R)-2-methylmalate dehydratase small subunit: leuD.
Step 3: 2-Methylmaleate => D-erythro-3-Methylmalate. 2-Methylmaleate + H2O <=> D-erythro-3-Methylmalate (R03898, EC 4.2.1.35). Catalysed by 3-isopropylmalate/(R)-2-methylmalate dehydratase large subunit: leuC; 3-isopropylmalate/(R)-2-methylmalate dehydratase small subunit: leuD.
Step 4: D-erythro-3-Methylmalate => 2-Oxobutanoate. 2-Oxobutanoate + CO2 + NADH + H+ <=> D-erythro-3-Methylmalate + NAD+ (R00994, EC 1.1.1.85). Catalysed by 3-isopropylmalate dehydrogenase: leuB.

Further reactions
* L-Aspartate => 4-Phospho-L-aspartate. ATP + L-Aspartate <=> ADP + 4-Phospho-L-aspartate (R00480, EC 2.7.2.4). Catalysed by aspartate kinase: SD421_04375.
* 4-Phospho-L-aspartate => L-Aspartate 4-semialdehyde. L-Aspartate 4-semialdehyde + Orthophosphate + NADP+ <=> 4-Phospho-L-aspartate + NADPH + H+ (R02291, EC 1.2.1.11). Catalysed by aspartate-semialdehyde dehydrogenase: SD421_09615.
* 2-Oxoglutarate => Succinyl-CoA. 2 Reduced ferredoxin + Succinyl-CoA + CO2 + 2 H+ <=> 2 Oxidized ferredoxin + 2-Oxoglutarate + CoA (R01197, EC 1.2.7.11, 1.2.7.3). Catalysed by 2-oxoglutarate/2-oxoacid ferredoxin oxidoreductase subunit alpha: SD421_09975; 2-oxoglutarate/2-oxoacid ferredoxin oxidoreductase subunit beta: SD421_09980.
* 2-Oxoglutarate => Succinyl-CoA. 2-Oxoglutarate + CoA + NAD+ <=> Succinyl-CoA + CO2 + NADH + H+ (R08549, EC 1.2.1.105). Catalysed by 2-oxoglutarate dehydrogenase E1 component: SD421_08975; dihydrolipoyl dehydrogenase: lpdA (SD421_08965), lpdA (SD421_10755); 2-oxoglutarate dehydrogenase E2 component (dihydrolipoamide succinyltransferase): odhB (SD421_08970).
* 2-Oxoadipate => Glutaryl-CoA. 2-Oxoadipate + CoA + NAD+ <=> Glutaryl-CoA + CO2 + NADH + H+ (R01933, EC 1.2.1.-). Catalysed by dihydrolipoyl dehydrogenase: lpdA; 2-oxoglutarate dehydrogenase E2 component (dihydrolipoamide succinyltransferase): odhB.
* Pyruvate => Acetyl-CoA. Pyruvate + CoA + NAD+ <=> Acetyl-CoA + CO2 + NADH + H+ (R00209, EC 1.2.1.104). Catalysed by pyruvate dehydrogenase E1 component subunit alpha: pdhA (SD421_10580); pyruvate dehydrogenase E1 component subunit beta: SD421_10585; dihydrolipoyl dehydrogenase: lpdA; pyruvate dehydrogenase E2 component (dihydrolipoyllysine-residue acetyltransferase): SD421_10770.
* Pyruvate => Acetyl-CoA. 2 Reduced ferredoxin + Acetyl-CoA + CO2 + 2 H+ <=> 2 Oxidized ferredoxin + Pyruvate + CoA (R01196, EC 1.2.7.11). Catalysed by 2-oxoglutarate/2-oxoacid ferredoxin oxidoreductase subunit alpha: SD421_09975; 2-oxoglutarate/2-oxoacid ferredoxin oxidoreductase subunit beta: SD421_09980.
* 3-Methyl-2-oxobutanoic acid => 2-Methylpropanoyl-CoA. 3-Methyl-2-oxobutanoic acid + CoA + NAD+ <=> 2-Methylpropanoyl-CoA + CO2 + NADH + H+ (R01210, EC 1.2.1.25). Catalysed by dihydrolipoyl dehydrogenase: lpdA; 2-oxoisovalerate dehydrogenase E2 component (dihydrolipoyl transacylase): SD421_11835.
* 2-Oxobutanoate <=> (S)-2-Aminobutanoate. (S)-2-Aminobutanoate + 2-Oxoglutarate <=> 2-Oxobutanoate + L-Glutamate (R10991, EC 2.6.1.42). Catalysed by branched-chain amino acid aminotransferase: SD421_12145.
* (S)-3-Methyl-2-oxopentanoic acid => (S)-2-Methylbutanoyl-CoA. (S)-3-Methyl-2-oxopentanoic acid + CoA + NAD+ <=> (S)-2-Methylbutanoyl-CoA + CO2 + NADH + H+ (R03171, EC 1.2.1.25). Catalysed by dihydrolipoyl dehydrogenase: lpdA; 2-oxoisovalerate dehydrogenase E2 component (dihydrolipoyl transacylase): SD421_11835.
* alpha-Isopropylmalate => (2R,3S)-3-Isopropylmalate. (2R,3S)-3-Isopropylmalate <=> alpha-Isopropylmalate (R10170, EC 4.2.1.33). Catalysed by 3-isopropylmalate/(R)-2-methylmalate dehydratase large subunit: leuC; 3-isopropylmalate/(R)-2-methylmalate dehydratase small subunit: leuD.
* (2R,3S)-3-Isopropylmalate => 4-Methyl-2-oxopentanoate. (2R,3S)-3-Isopropylmalate + NAD+ <=> 4-Methyl-2-oxopentanoate + CO2 + NADH + H+ (R10052, EC 1.1.1.85). Catalysed by 3-isopropylmalate dehydrogenase: leuB.
* 4-Methyl-2-oxopentanoate <=> L-Leucine. L-Leucine + 2-Oxoglutarate <=> 4-Methyl-2-oxopentanoate + L-Glutamate (R01090, EC 2.6.1.42). Catalysed by branched-chain amino acid aminotransferase: SD421_12145.
* 4-Methyl-2-oxopentanoate => 3-Methylbutanoyl-CoA. 4-Methyl-2-oxopentanoate + CoA + NAD+ <=> 3-Methylbutanoyl-CoA + CO2 + NADH + H+ (R01651, EC 1.2.1.25). Catalysed by dihydrolipoyl dehydrogenase: lpdA; 2-oxoisovalerate dehydrogenase E2 component (dihydrolipoyl transacylase): SD421_11835.
* 2-(2'-Methylthio)ethylmalic acid <=> 3-(2'-Methylthio)ethylmalic acid (R08620, EC 4.2.1.170). Catalysed by 3-isopropylmalate/(R)-2-methylmalate dehydratase large subunit: leuC.
* Links 2-Oxo-5-methylthiopentanoic acid and Homomethionine. 2-Oxo-5-methylthiopentanoic acid + L-Amino acid <=> Homomethionine + 2-Oxo acid (R08622, EC 2.6.1.-). Catalysed by branched-chain amino acid aminotransferase: SD421_12145.
* 2-(3'-Methylthio)propylmalic acid <=> 3-(3'-Methylthio)propylmalic acid (R08624, EC 4.2.1.170). Catalysed by 3-isopropylmalate/(R)-2-methylmalate dehydratase large subunit: leuC.
* Links 2-Oxo-6-methylthiohexanoic acid and Dihomomethionine. 2-Oxo-6-methylthiohexanoic acid + L-Amino acid <=> Dihomomethionine + 2-Oxo acid (R08626, EC 2.6.1.-). Catalysed by branched-chain amino acid aminotransferase: SD421_12145.
* 2-(4'-Methylthio)butylmalic acid <=> 3-(4'-Methylthio)butylmalic acid (R08628, EC 4.2.1.170). Catalysed by 3-isopropylmalate/(R)-2-methylmalate dehydratase large subunit: leuC.
* 2-(5'-Methylthio)pentylmalic acid <=> 3-(5'-Methylthio)pentylmalic acid (R08634, EC 4.2.1.170). Catalysed by 3-isopropylmalate/(R)-2-methylmalate dehydratase large subunit: leuC.
* 2-(6'-Methylthio)hexylmalic acid <=> 3-(6'-Methylthio)hexylmalic acid (R08641, EC 4.2.1.170). Catalysed by 3-isopropylmalate/(R)-2-methylmalate dehydratase large subunit: leuC.
* 2-(7'-Methylthio)heptylmalic acid <=> 3-(7'-Methylthio)heptylmalic acid (R08645, EC 4.2.1.170). Catalysed by 3-isopropylmalate/(R)-2-methylmalate dehydratase large subunit: leuC.

Modules complete in this genome
* Valine/isoleucine biosynthesis, pyruvate => valine / 2-oxobutanoate => isoleucine (M00019)
* Ornithine biosynthesis, glutamate => ornithine (M00028)
* Citrate cycle, first carbon oxidation, oxaloacetate => 2-oxoglutarate (M00010)
* Citrate cycle, second carbon oxidation, 2-oxoglutarate => oxaloacetate (M00011)
* Leucine biosynthesis, 2-oxoisovalerate => 2-oxoisocaproate (M00432)
* Pyruvate oxidation, pyruvate => acetyl-CoA (M00307)
